# Cardiolipin Biosynthesis CL(14:0/15:0/19:0/a-21:0) (SMP0199442)

Organism: Homo sapiens
Category: Metabolic

## Summary
Cardiolipin (CL) is an important component of the inner mitochondrial membrane where it constitutes about 20% of the total lipid composition. It is essential for the optimal function of numerous enzymes that are involved in mitochondrial energy metabolism (Wikipedia). Cardiolipin biosynthesis occurs mainly in the mitochondria, but there also exists an alternative synthesis route for CDP-diacylglycerol that takes place in the endoplasmic reticulum. This second route may supplement this pathway. All membrane-localized enzymes are coloured dark green in the image. First, dihydroxyacetone phosphate (or glycerone phosphate) from glycolysis is used by the cytosolic enzyme glycerol-3-phosphate dehydrogenase [NAD(+)] to synthesize sn-glycerol 3-phosphate. Second, the mitochondrial outer membrane enzyme glycerol-3-phosphate acyltransferase esterifies an acyl-group to the sn-1 position of sn-glycerol 3-phosphate to form 1-acyl-sn-glycerol 3-phosphate (lysophosphatidic acid or LPA). Third, the enzyme 1-acyl-sn-glycerol-3-phosphate acyltransferase converts LPA into phosphatidic acid (PA or 1,2-diacyl-sn-glycerol 3-phosphate) by esterifying an acyl-group to the sn-2 position of the glycerol backbone. PA is then transferred to the inner mitochondrial membrane to continue cardiolipin synthesis. Fourth, magnesium-dependent phosphatidate cytidylyltransferase catalyzes the conversion of PA into CDP-diacylglycerol. Fifth, CDP-diacylglycerol--glycerol-3-phosphate 3-phosphatidyltransferase synthesizes phosphatidylglycerophosphate (PGP). Sixth, phosphatidylglycerophosphatase and protein-tyrosine phosphatase dephosphorylates PGP to form phosphatidylglycerol (PG). Last, cardiolipin synthase catalyzes the synthesis of cardiolipin by transferring a phosphatidyl group from a second CDP-diacylglycerol to PG. It requires a divalent metal cation cofactor.

## Reactions among these elements
1. Dihydroxyacetone phosphate + NADH => Glycerol 3-phosphate + NAD; catalysed by Glycerol-3-phosphate dehydrogenase [NAD(+)], cytoplasmic (GPD1)
2. CDP-DG(14:0/15:0) + Glycerol 3-phosphate => PGP(14:0/15:0) + Cytidine monophosphate; catalysed by CDP-diacylglycerol--glycerol-3-phosphate 3-phosphatidyltransferase, mitochondrial
3. Tetradecanoyl-CoA  + Glycerol 3-phosphate => Coenzyme A + LysoPA(14:0/0:0); catalysed by Glycerol-3-phosphate acyltransferase (GPAM), glycerol-3-phosphate acyltransferase
4. LysoPA(14:0/0:0) + Pentadecanoyl-CoA => Coenzyme A + PA(14:0/15:0); catalysed by 1-Acyl-sn-glycerol-3-phosphate acyltransferase epsilon

## Proteins
Glycerol-3-phosphate dehydrogenase [NAD(+)], cytoplasmic (GPD1, P21695); 1-Acyl-sn-glycerol-3-phosphate acyltransferase epsilon (AGPAT5, Q9NUQ2); Phosphatidate cytidylyltransferase 2 (CDS2, O95674); CDP-diacylglycerol--glycerol-3-phosphate 3-phosphatidyltransferase, mitochondrial (PGS1, Q32NB8); Phosphatidylglycerophosphatase and protein-tyrosine phosphatase 1 (PTPMT1, Q8WUK0); Glycerol-3-phosphate acyltransferase

## Genes in the diagram
GPAM

## Metabolites
CDP-DG(14:0/15:0); Coenzyme A; Cytidine monophosphate; Cytidine triphosphate; Dihydroxyacetone phosphate; Glycerol 3-phosphate; Hydrogen Ion; LysoPA(14:0/0:0); NAD; NADH; PA(14:0/15:0); Pentadecanoyl-CoA; PG(16:0/16:0); PGP(14:0/15:0); Phosphate; Pyrophosphate; Tetradecanoyl-CoA ; Water

## References
PMID 16678169, PMID 21173190, PMID 22409430, PMID 18238778, PMID 16460752, PMID 24549054, PMID 7772607, PMID 14702039, PMID 17974005